Transport in an organism or community that the file does not name (part 23 of 111)
Subsystem of modelKMX_COL (edkerk/pcSecYeastSpecies), a genome-scale metabolic model of an organism or community that the file does not name. It holds 21465 reactions and 269 genes.
The model file names no subsystems; reactions are grouped by the subsystem or pathway that their identifiers have in BiGG, VMH, KEGG or MetaCyc, so a group may be only a fragment of its pathway.

2809. diffusion: bicarbonate [e]<=>[c] (r_1571_4_fwd)
   bicarbonate [cytoplasm] => bicarbonate [extracellular]
   Genes: KLMA_80367

2810. diffusion: bicarbonate [e]<=>[c] (r_1571_4_rvs)
   bicarbonate [extracellular] => bicarbonate [cytoplasm]
   Genes: KLMA_80367

2811. diffusion: bicarbonate [e]<=>[c] (r_1571_5_fwd)
   bicarbonate [cytoplasm] => bicarbonate [extracellular]
   Genes: KLMA_50592

2812. diffusion: bicarbonate [e]<=>[c] (r_1571_5_rvs)
   bicarbonate [extracellular] => bicarbonate [cytoplasm]
   Genes: KLMA_50592

2813. diffusion: bicarbonate [e]<=>[c] (r_1571_6_fwd)
   bicarbonate [cytoplasm] => bicarbonate [extracellular]
   Genes: KLMA_10712

2814. diffusion: bicarbonate [e]<=>[c] (r_1571_6_rvs)
   bicarbonate [extracellular] => bicarbonate [cytoplasm]
   Genes: KLMA_10712

2815. diffusion: bicarbonate [e]<=>[c] (r_1571_7_fwd)
   bicarbonate [cytoplasm] => bicarbonate [extracellular]
   Genes: KLMA_50274

2816. diffusion: bicarbonate [e]<=>[c] (r_1571_7_rvs)
   bicarbonate [extracellular] => bicarbonate [cytoplasm]
   Genes: KLMA_50274

2817. symport: H+, sulphate [e]=>[c] (r_1393_1)
   H+ [extracellular] + sulphate [extracellular] => H+ [cytoplasm] + sulphate [cytoplasm]
   Genes: KLMA_70436

2818. antiport: formate, sulphate [c]<=>[e] (r_1443_1_rvs)
   sulphate [cytoplasm] + formate [extracellular] => formate [cytoplasm] + sulphate [extracellular]
   Genes: KLMA_70436

2819. antiport: formate, sulphate [c]<=>[e] (r_1443_1_fwd)
   formate [cytoplasm] + sulphate [extracellular] => sulphate [cytoplasm] + formate [extracellular]
   Genes: KLMA_70436

2820. antiport: formate, sulphate [c]<=>[e] (r_1443_2_rvs)
   sulphate [cytoplasm] + formate [extracellular] => formate [cytoplasm] + sulphate [extracellular]
   Genes: KLMA_40147

2821. antiport: formate, sulphate [c]<=>[e] (r_1443_2_fwd)
   formate [cytoplasm] + sulphate [extracellular] => sulphate [cytoplasm] + formate [extracellular]
   Genes: KLMA_40147

2822. diffusion: formate [e]<=>[c] (r_1608_1_fwd)
   formate [extracellular] => formate [cytoplasm]
   Genes: KLMA_20691

2823. diffusion: formate [c]<=>[m] (r_1607_fwd)
   formate [cytoplasm] => formate [mitochondrion]
   Genes: KLMA_60040

2824. diffusion: formate [c]<=>[m] (r_1607_rvs)
   formate [mitochondrion] => formate [cytoplasm]
   Genes: KLMA_60040

2825. diffusion: formate [e]<=>[c] (r_1608_1_rvs)
   formate [cytoplasm] => formate [extracellular]
   Genes: KLMA_20691

2826. diffusion: formate [e]<=>[c] (r_1608_2_fwd)
   formate [extracellular] => formate [cytoplasm]
   Genes: KLMA_60040

2827. diffusion: formate [e]<=>[c] (r_1608_2_rvs)
   formate [cytoplasm] => formate [extracellular]
   Genes: KLMA_60040

2828. diffusion: formate [e]<=>[c] (r_1608_3_fwd)
   formate [extracellular] => formate [cytoplasm]
   Genes: KLMA_60323

2829. diffusion: formate [e]<=>[c] (r_1608_3_rvs)
   formate [cytoplasm] => formate [extracellular]
   Genes: KLMA_60323

2830. diffusion: formate [e]<=>[c] (r_1608_4_fwd)
   formate [extracellular] => formate [cytoplasm]
   Genes: KLMA_20423

2831. diffusion: formate [e]<=>[c] (r_1608_4_rvs)
   formate [cytoplasm] => formate [extracellular]
   Genes: KLMA_20423

2832. diffusion: formate [e]<=>[c] (r_1608_5_fwd)
   formate [extracellular] => formate [cytoplasm]
   Genes: KLMA_20459

2833. diffusion: formate [e]<=>[c] (r_1608_5_rvs)
   formate [cytoplasm] => formate [extracellular]
   Genes: KLMA_20459

2834. diffusion: formate [e]<=>[c] (r_1608_6_fwd)
   formate [extracellular] => formate [cytoplasm]
   Genes: KLMA_80367

2835. diffusion: formate [e]<=>[c] (r_1608_6_rvs)
   formate [cytoplasm] => formate [extracellular]
   Genes: KLMA_80367

2836. diffusion: formate [e]<=>[c] (r_1608_7_fwd)
   formate [extracellular] => formate [cytoplasm]
   Genes: KLMA_50592

2837. diffusion: formate [e]<=>[c] (r_1608_7_rvs)
   formate [cytoplasm] => formate [extracellular]
   Genes: KLMA_50592

2838. diffusion: formate [e]<=>[c] (r_1608_8_fwd)
   formate [extracellular] => formate [cytoplasm]
   Genes: KLMA_10712

2839. diffusion: formate [e]<=>[c] (r_1608_8_rvs)
   formate [cytoplasm] => formate [extracellular]
   Genes: KLMA_10712

2840. diffusion: formate [e]<=>[c] (r_1608_9_fwd)
   formate [extracellular] => formate [cytoplasm]
   Genes: KLMA_50274

2841. diffusion: formate [e]<=>[c] (r_1608_9_rvs)
   formate [cytoplasm] => formate [extracellular]
   Genes: KLMA_50274

2842. diffusion: formate [m]=>[c] (r_1609)
   formate [mitochondrion] => formate [cytoplasm]
   Genes: KLMA_30208

2843. antiport: H+ vs sulphate [e]<=>[c] (r_1491_1_rvs)
   sulphate [cytoplasm] + H+ [extracellular] => H+ [cytoplasm] + sulphate [extracellular]
   Genes: KLMA_70354

2844. symport: H+, sulphate [e]=>[c] (r_1393_2)
   H+ [extracellular] + sulphate [extracellular] => H+ [cytoplasm] + sulphate [cytoplasm]
   Genes: KLMA_40147

2845. antiport: H+ vs sulphate [e]<=>[c] (r_1491_2_rvs)
   sulphate [cytoplasm] + H+ [extracellular] => H+ [cytoplasm] + sulphate [extracellular]
   Genes: KLMA_60531

2846. antiport: H+ vs sulphate [e]<=>[c] (r_1491_1_fwd)
   H+ [cytoplasm] + sulphate [extracellular] => sulphate [cytoplasm] + H+ [extracellular]
   Genes: KLMA_70354

2847. antiport: H+ vs sulphate [e]<=>[c] (r_1491_3_rvs)
   sulphate [cytoplasm] + H+ [extracellular] => H+ [cytoplasm] + sulphate [extracellular]
   Genes: KLMA_30093

2848. antiport: H+ vs sulphate [e]<=>[c] (r_1491_2_fwd)
   H+ [cytoplasm] + sulphate [extracellular] => sulphate [cytoplasm] + H+ [extracellular]
   Genes: KLMA_60531

2849. antiport: H+ vs sulphate [e]<=>[c] (r_1491_4_rvs)
   sulphate [cytoplasm] + H+ [extracellular] => H+ [cytoplasm] + sulphate [extracellular]
   Genes: KLMA_20795

2850. antiport: H+ vs sulphate [e]<=>[c] (r_1491_3_fwd)
   H+ [cytoplasm] + sulphate [extracellular] => sulphate [cytoplasm] + H+ [extracellular]
   Genes: KLMA_30093

2851. antiport: H+ vs sulphate [e]<=>[c] (r_1491_5_rvs)
   sulphate [cytoplasm] + H+ [extracellular] => H+ [cytoplasm] + sulphate [extracellular]
   Genes: KLMA_50433

2852. antiport: H+ vs sulphate [e]<=>[c] (r_1491_4_fwd)
   H+ [cytoplasm] + sulphate [extracellular] => sulphate [cytoplasm] + H+ [extracellular]
   Genes: KLMA_20795

2853. antiport: H+ vs sulphate [e]<=>[c] (r_1491_6_rvs)
   sulphate [cytoplasm] + H+ [extracellular] => H+ [cytoplasm] + sulphate [extracellular]
   Genes: KLMA_80068

2854. antiport: H+ vs sulphate [e]<=>[c] (r_1491_5_fwd)
   H+ [cytoplasm] + sulphate [extracellular] => sulphate [cytoplasm] + H+ [extracellular]
   Genes: KLMA_50433

2855. diffusion: sulphate [e]<=>[c] (r_1708_10_rvs)
   sulphate [cytoplasm] => sulphate [extracellular]
   Genes: KLMA_40147

2856. antiport: H+ vs sulphate [e]<=>[c] (r_1491_6_fwd)
   H+ [cytoplasm] + sulphate [extracellular] => sulphate [cytoplasm] + H+ [extracellular]
   Genes: KLMA_80068

2857. diffusion: sulphate [e]<=>[c] (r_1708_1_rvs)
   sulphate [cytoplasm] => sulphate [extracellular]
   Genes: KLMA_20691

2858. diffusion: sulphate [e]<=>[c] (r_1708_10_fwd)
   sulphate [extracellular] => sulphate [cytoplasm]
   Genes: KLMA_40147

2859. diffusion: sulphate [e]<=>[c] (r_1708_2_rvs)
   sulphate [cytoplasm] => sulphate [extracellular]
   Genes: KLMA_20368

2860. diffusion: sulphate [e]<=>[c] (r_1708_1_fwd)
   sulphate [extracellular] => sulphate [cytoplasm]
   Genes: KLMA_20691

2861. diffusion: sulphate [e]<=>[c] (r_1708_3_rvs)
   sulphate [cytoplasm] => sulphate [extracellular]
   Genes: KLMA_20505

2862. diffusion: sulphate [e]<=>[c] (r_1708_2_fwd)
   sulphate [extracellular] => sulphate [cytoplasm]
   Genes: KLMA_20368

2863. diffusion: sulphate [e]<=>[c] (r_1708_4_rvs)
   sulphate [cytoplasm] => sulphate [extracellular]
   Genes: KLMA_10598

2864. diffusion: sulphate [e]<=>[c] (r_1708_3_fwd)
   sulphate [extracellular] => sulphate [cytoplasm]
   Genes: KLMA_20505

2865. diffusion: sulphate [e]<=>[c] (r_1708_5_rvs)
   sulphate [cytoplasm] => sulphate [extracellular]
   Genes: KLMA_20459

2866. diffusion: sulphate [e]<=>[c] (r_1708_4_fwd)
   sulphate [extracellular] => sulphate [cytoplasm]
   Genes: KLMA_10598

2867. diffusion: sulphate [e]<=>[c] (r_1708_6_rvs)
   sulphate [cytoplasm] => sulphate [extracellular]
   Genes: KLMA_80367

2868. diffusion: sulphate [e]<=>[c] (r_1708_5_fwd)
   sulphate [extracellular] => sulphate [cytoplasm]
   Genes: KLMA_20459

2869. diffusion: sulphate [e]<=>[c] (r_1708_7_rvs)
   sulphate [cytoplasm] => sulphate [extracellular]
   Genes: KLMA_50592

2870. diffusion: sulphate [e]<=>[c] (r_1708_6_fwd)
   sulphate [extracellular] => sulphate [cytoplasm]
   Genes: KLMA_80367

2871. diffusion: sulphate [e]<=>[c] (r_1708_8_rvs)
   sulphate [cytoplasm] => sulphate [extracellular]
   Genes: KLMA_10712

2872. diffusion: sulphate [e]<=>[c] (r_1708_7_fwd)
   sulphate [extracellular] => sulphate [cytoplasm]
   Genes: KLMA_50592

2873. diffusion: sulphate [e]<=>[c] (r_1708_9_rvs)
   sulphate [cytoplasm] => sulphate [extracellular]
   Genes: KLMA_50274

2874. diffusion: sulphate [e]<=>[c] (r_1708_8_fwd)
   sulphate [extracellular] => sulphate [cytoplasm]
   Genes: KLMA_10712

2875. diffusion: sulphate [e]<=>[c] (r_1708_9_fwd)
   sulphate [extracellular] => sulphate [cytoplasm]
   Genes: KLMA_50274

2876. diffusion: butanoyl-CoA [c]<=>[m] (r_1574)
   butanoyl-CoA [cytoplasm] <=> butanoyl-CoA [mitochondrion]

2877. diffusion: butyrate[e]<=>[c] (r_1575)
   butyrate [extracellular] <=> butyrate [cytoplasm]

2878. diffusion: carbon dioxide [e]<=>[c] (r_1576)
   CO2 [extracellular] <=> CO2 [cytoplasm]

2879. diffusion: carbon dioxide [m]<=>[c] (r_1577)
   CO2 [mitochondrion] <=> CO2 [cytoplasm]

2880. diffusion: D-glucosamine [e]=>[c] (r_1587)
   D-glucosamine [extracellular] => D-glucosamine [cytoplasm]

2881. diffusion: dihydroxyacetone phosphate [c]<=>[m] (r_1597)
   dihydroxyacetone phosphate [cytoplasm] <=> dihydroxyacetone phosphate [mitochondrion]

2882. diffusion: ethyl acetate [c]=>[e] (r_1605)
   ethyl acetate [cytoplasm] => ethyl acetate [extracellular]

2883. diffusion: fecosterol [c]<=>[r] (r_1606)
   fecosterol [cytoplasm] <=> fecosterol[endoplasmic reticulum]

2884. diffusion: G00006 [c]<=>[r] (r_1611)
   G00006 [cytoplasm] <=> G00006[endoplasmic reticulum]

2885. diffusion: G00009 [c]<=>[r] (r_1612)
   G00009 [cytoplasm] <=> G00009[endoplasmic reticulum]

2886. diffusion: G10617 [c]<=>[r] (r_1613)
   G10617 [cytoplasm] <=> G10617[endoplasmic reticulum]

2887. diffusion: glutathione disulfide[e]=>[c] (r_1614)
   glutathione disulfide [extracellular] => glutathione disulfide [cytoplasm]

2888. diffusion: glutathione[e]=>[c] (r_1615)
   glutathione [extracellular] => glutathione [cytoplasm]
   Genes: KLMA_20004

2889. diffusion: glycolaldehyde [e]<=>[c] (r_1617)
   glycolaldehyde [extracellular] <=> glycolaldehyde [cytoplasm]

2890. diffusion: glyoxylate[c]<=>[e] (r_1618)
   glyoxylate [cytoplasm] <=> glyoxylate [extracellular]

2891. diffusion: GTP [c]<=>[m] (r_1619_fwd)
   GTP [cytoplasm] => GTP [mitochondrion]
   Genes: KLMA_60040

2892. diffusion: GTP [c]<=>[m] (r_1619_rvs)
   GTP [mitochondrion] => GTP [cytoplasm]
   Genes: KLMA_60040

2893. diffusion: GTP [m]=>[c] (r_1620)
   GTP [mitochondrion] => GTP [cytoplasm]
   Genes: KLMA_30208

2894. diffusion: H+ [c]=>[e] (r_1623)
   2 H+ [cytoplasm] => 2 H+ [extracellular]
   Genes: KLMA_90003

2895. diffusion: H+ [e]<=>[c] (r_1624_1_fwd)
   H+ [cytoplasm] => H+ [extracellular]
   Genes: KLMA_20691

2896. diffusion: H+ [e]<=>[c] (r_1624_1_rvs)
   H+ [extracellular] => H+ [cytoplasm]
   Genes: KLMA_20691

2897. diffusion: H+ [e]<=>[c] (r_1624_2_fwd)
   H+ [cytoplasm] => H+ [extracellular]
   Genes: KLMA_20459

2898. diffusion: H+ [e]<=>[c] (r_1624_2_rvs)
   H+ [extracellular] => H+ [cytoplasm]
   Genes: KLMA_20459

2899. diffusion: H+ [e]<=>[c] (r_1624_3_fwd)
   H+ [cytoplasm] => H+ [extracellular]
   Genes: KLMA_80367

2900. diffusion: H+ [e]<=>[c] (r_1624_3_rvs)
   H+ [extracellular] => H+ [cytoplasm]
   Genes: KLMA_80367

2901. diffusion: H+ [e]<=>[c] (r_1624_4_fwd)
   H+ [cytoplasm] => H+ [extracellular]
   Genes: KLMA_50592

2902. diffusion: H+ [e]<=>[c] (r_1624_4_rvs)
   H+ [extracellular] => H+ [cytoplasm]
   Genes: KLMA_50592

2903. diffusion: H+ [e]<=>[c] (r_1624_5_fwd)
   H+ [cytoplasm] => H+ [extracellular]
   Genes: KLMA_10712

2904. diffusion: H+ [e]<=>[c] (r_1624_5_rvs)
   H+ [extracellular] => H+ [cytoplasm]
   Genes: KLMA_10712

2905. diffusion: H+ [e]<=>[c] (r_1624_6_fwd)
   H+ [cytoplasm] => H+ [extracellular]
   Genes: KLMA_50274

2906. diffusion: H+ [e]<=>[c] (r_1624_6_rvs)
   H+ [extracellular] => H+ [cytoplasm]
   Genes: KLMA_50274

2907. diffusion: H2O [e]<=>[c] (r_1625_1_fwd)
   H2O [extracellular] => H2O [cytoplasm]
   Genes: KLMA_30348

2908. diffusion: H2O [e]<=>[c] (r_1625_1_rvs)
   H2O [cytoplasm] => H2O [extracellular]
   Genes: KLMA_30348

2909. diffusion: H2O [e]<=>[c] (r_1625_2_fwd)
   H2O [extracellular] => H2O [cytoplasm]
   Genes: KLMA_50447

2910. diffusion: H2O [e]<=>[c] (r_1625_2_rvs)
   H2O [cytoplasm] => H2O [extracellular]
   Genes: KLMA_50447

2911. diffusion: H2O [m]<=>[c] (r_1626)
   H2O [mitochondrion] <=> H2O [cytoplasm]

2912. diffusion: isoamyl acetate[c]<=>[e] (r_1632)
   isoamyl acetate [cytoplasm] <=> isoamyl acetate [extracellular]

2913. diffusion: isoamylol [c]<=>[e] (r_1633)
   isoamylol [cytoplasm] <=> isoamylol [extracellular]

2914. diffusion: isoamylol[c]<=>[m] (r_1634)
   isoamylol [cytoplasm] <=> isoamylol [mitochondrion]

2915. diffusion: isobutanol[c]<=>[e] (r_1635)
   isobutanol [cytoplasm] <=> isobutanol [extracellular]

2916. diffusion: isobutanol[c]<=>[m] (r_1636)
   isobutanol [cytoplasm] <=> isobutanol [mitochondrion]

2917. diffusion: isobutyl acetate [c]=>[e] (r_1637)
   isobutyl acetate [cytoplasm] => isobutyl acetate [extracellular]

2918. diffusion: isobutyraldehyde [c]<=>[e] (r_1638)
   isobutyraldehyde [cytoplasm] <=> isobutyraldehyde [extracellular]

2919. diffusion: L-arabinitol[e]<=>[c] (r_1642)
   L-arabinitol [extracellular] <=> L-arabinitol [cytoplasm]

2920. diffusion: L-glucitol[e]<=>[c] (r_1651)
   L-glucitol [extracellular] <=> L-glucitol [cytoplasm]

2921. diffusion: L-glycine [m]<=>[c] (r_1657)
   L-glycine [mitochondrion] <=> L-glycine [cytoplasm]

2922. active diffusion: L-glycine [c]=>[e] (r_1254_1)
   ATP [cytoplasm] + H2O [cytoplasm] + L-glycine [cytoplasm] => H+ [cytoplasm] + ADP [cytoplasm] + phosphate [cytoplasm] + L-glycine [extracellular]
   Genes: KLMA_20471

2923. active diffusion: L-glycine [e]=>[c] (r_1255_1)
   ATP [cytoplasm] + H2O [cytoplasm] + L-glycine [extracellular] => H+ [cytoplasm] + ADP [cytoplasm] + phosphate [cytoplasm] + L-glycine [cytoplasm]
   Genes: KLMA_10655

2924. active diffusion: L-glycine [c]=>[e] (r_1254_2)
   ATP [cytoplasm] + H2O [cytoplasm] + L-glycine [cytoplasm] => H+ [cytoplasm] + ADP [cytoplasm] + phosphate [cytoplasm] + L-glycine [extracellular]
   Genes: KLMA_10655

2925. active diffusion: L-glycine [e]=>[c] (r_1255_2)
   ATP [cytoplasm] + H2O [cytoplasm] + L-glycine [extracellular] => H+ [cytoplasm] + ADP [cytoplasm] + phosphate [cytoplasm] + L-glycine [cytoplasm]
   Genes: KLMA_40244

2926. active diffusion: L-glycine [c]=>[e] (r_1254_3)
   ATP [cytoplasm] + H2O [cytoplasm] + L-glycine [cytoplasm] => H+ [cytoplasm] + ADP [cytoplasm] + phosphate [cytoplasm] + L-glycine [extracellular]
   Genes: KLMA_40244

2927. active diffusion: L-glycine [e]=>[c] (r_1255_3)
   ATP [cytoplasm] + H2O [cytoplasm] + L-glycine [extracellular] => H+ [cytoplasm] + ADP [cytoplasm] + phosphate [cytoplasm] + L-glycine [cytoplasm]
   Genes: KLMA_40245

2928. active diffusion: L-glycine [c]=>[e] (r_1254_4)
   ATP [cytoplasm] + H2O [cytoplasm] + L-glycine [cytoplasm] => H+ [cytoplasm] + ADP [cytoplasm] + phosphate [cytoplasm] + L-glycine [extracellular]
   Genes: KLMA_40245

2929. active diffusion: L-glycine [e]=>[c] (r_1255_4)
   ATP [cytoplasm] + H2O [cytoplasm] + L-glycine [extracellular] => H+ [cytoplasm] + ADP [cytoplasm] + phosphate [cytoplasm] + L-glycine [cytoplasm]
   Genes: KLMA_10653

2930. active diffusion: L-glycine [c]=>[e] (r_1254_5)
   ATP [cytoplasm] + H2O [cytoplasm] + L-glycine [cytoplasm] => H+ [cytoplasm] + ADP [cytoplasm] + phosphate [cytoplasm] + L-glycine [extracellular]
   Genes: KLMA_10653

2931. symport: H+, L-glycine [e]=>[c] (r_1364_1)
   H+ [extracellular] + L-glycine [extracellular] => H+ [cytoplasm] + L-glycine [cytoplasm]
   Genes: KLMA_50040

2932. antiport: H+ vs L-glycine [e]<=>[c] (r_1459_10_fwd)
   L-glycine [cytoplasm] + H+ [extracellular] => H+ [cytoplasm] + L-glycine [extracellular]
   Genes: KLMA_30001

2933. symport: H+, L-glycine [e]=>[c] (r_1364_10)
   H+ [extracellular] + L-glycine [extracellular] => H+ [cytoplasm] + L-glycine [cytoplasm]
   Genes: KLMA_20833

2934. antiport: H+ vs L-glycine [e]<=>[c] (r_1459_11_fwd)
   L-glycine [cytoplasm] + H+ [extracellular] => H+ [cytoplasm] + L-glycine [extracellular]
   Genes: KLMA_50001

2935. symport: H+, L-glycine [e]=>[c] (r_1364_11)
   H+ [extracellular] + L-glycine [extracellular] => H+ [cytoplasm] + L-glycine [cytoplasm]
   Genes: KLMA_50637

2936. antiport: H+ vs L-glycine [e]<=>[c] (r_1459_12_fwd)
   L-glycine [cytoplasm] + H+ [extracellular] => H+ [cytoplasm] + L-glycine [extracellular]
   Genes: KLMA_50327

2937. symport: H+, L-glycine [e]=>[c] (r_1364_12)
   H+ [extracellular] + L-glycine [extracellular] => H+ [cytoplasm] + L-glycine [cytoplasm]
   Genes: KLMA_10106

2938. antiport: H+ vs L-glycine [e]<=>[c] (r_1459_13_fwd)
   L-glycine [cytoplasm] + H+ [extracellular] => H+ [cytoplasm] + L-glycine [extracellular]
   Genes: KLMA_60558

2939. symport: H+, L-glycine [e]=>[c] (r_1364_13)
   H+ [extracellular] + L-glycine [extracellular] => H+ [cytoplasm] + L-glycine [cytoplasm]
   Genes: KLMA_60074

2940. antiport: H+ vs L-glycine [e]<=>[c] (r_1459_14_fwd)
   L-glycine [cytoplasm] + H+ [extracellular] => H+ [cytoplasm] + L-glycine [extracellular]
   Genes: KLMA_70001

2941. symport: H+, L-glycine [e]=>[c] (r_1364_14)
   H+ [extracellular] + L-glycine [extracellular] => H+ [cytoplasm] + L-glycine [cytoplasm]
   Genes: KLMA_10394

2942. antiport: H+ vs L-glycine [e]<=>[c] (r_1459_15_fwd)
   L-glycine [cytoplasm] + H+ [extracellular] => H+ [cytoplasm] + L-glycine [extracellular]
   Genes: KLMA_20366

2943. symport: H+, L-glycine [e]=>[c] (r_1364_15)
   H+ [extracellular] + L-glycine [extracellular] => H+ [cytoplasm] + L-glycine [cytoplasm]
   Genes: KLMA_10071

2944. antiport: H+ vs L-glycine [e]<=>[c] (r_1459_16_fwd)
   L-glycine [cytoplasm] + H+ [extracellular] => H+ [cytoplasm] + L-glycine [extracellular]
   Genes: KLMA_30073

2945. symport: H+, L-glycine [e]=>[c] (r_1364_16)
   H+ [extracellular] + L-glycine [extracellular] => H+ [cytoplasm] + L-glycine [cytoplasm]
   Genes: KLMA_80054

2946. antiport: H+ vs L-glycine [e]<=>[c] (r_1459_17_fwd)
   L-glycine [cytoplasm] + H+ [extracellular] => H+ [cytoplasm] + L-glycine [extracellular]
   Genes: KLMA_80416

2947. symport: H+, L-glycine [e]=>[c] (r_1364_17)
   H+ [extracellular] + L-glycine [extracellular] => H+ [cytoplasm] + L-glycine [cytoplasm]
   Genes: KLMA_30509

2948. antiport: H+ vs L-glycine [e]<=>[c] (r_1459_18_fwd)
   L-glycine [cytoplasm] + H+ [extracellular] => H+ [cytoplasm] + L-glycine [extracellular]
   Genes: KLMA_50233

2949. symport: H+, L-glycine [e]=>[c] (r_1364_18)
   H+ [extracellular] + L-glycine [extracellular] => H+ [cytoplasm] + L-glycine [cytoplasm]
   Genes: KLMA_10107

2950. antiport: H+ vs L-glycine [e]<=>[c] (r_1459_19_fwd)
   L-glycine [cytoplasm] + H+ [extracellular] => H+ [cytoplasm] + L-glycine [extracellular]
   Genes: KLMA_30276

2951. symport: H+, L-glycine [e]=>[c] (r_1364_19)
   H+ [extracellular] + L-glycine [extracellular] => H+ [cytoplasm] + L-glycine [cytoplasm]
   Genes: KLMA_80416

2952. antiport: H+ vs L-glycine [e]<=>[c] (r_1459_1_fwd)
   L-glycine [cytoplasm] + H+ [extracellular] => H+ [cytoplasm] + L-glycine [extracellular]
   Genes: KLMA_80174

2953. symport: H+, L-glycine [e]=>[c] (r_1364_2)
   H+ [extracellular] + L-glycine [extracellular] => H+ [cytoplasm] + L-glycine [cytoplasm]
   Genes: KLMA_70214

2954. antiport: H+ vs L-glycine [e]<=>[c] (r_1459_20_fwd)
   L-glycine [cytoplasm] + H+ [extracellular] => H+ [cytoplasm] + L-glycine [extracellular]
   Genes: KLMA_40096

2955. symport: H+, L-glycine [e]=>[c] (r_1364_20)
   H+ [extracellular] + L-glycine [extracellular] => H+ [cytoplasm] + L-glycine [cytoplasm]
   Genes: KLMA_30017

2956. antiport: H+ vs L-glycine [e]<=>[c] (r_1459_21_fwd)
   L-glycine [cytoplasm] + H+ [extracellular] => H+ [cytoplasm] + L-glycine [extracellular]
   Genes: KLMA_20544

2957. symport: H+, L-glycine [e]=>[c] (r_1364_21)
   H+ [extracellular] + L-glycine [extracellular] => H+ [cytoplasm] + L-glycine [cytoplasm]
   Genes: KLMA_60221

2958. antiport: H+ vs L-glycine [e]<=>[c] (r_1459_22_fwd)
   L-glycine [cytoplasm] + H+ [extracellular] => H+ [cytoplasm] + L-glycine [extracellular]
   Genes: KLMA_20151

2959. symport: H+, L-glycine [e]=>[c] (r_1364_22)
   H+ [extracellular] + L-glycine [extracellular] => H+ [cytoplasm] + L-glycine [cytoplasm]
   Genes: KLMA_50232

2960. antiport: H+ vs L-glycine [e]<=>[c] (r_1459_23_fwd)
   L-glycine [cytoplasm] + H+ [extracellular] => H+ [cytoplasm] + L-glycine [extracellular]
   Genes: KLMA_40084

2961. symport: H+, L-glycine [e]=>[c] (r_1364_23)
   H+ [extracellular] + L-glycine [extracellular] => H+ [cytoplasm] + L-glycine [cytoplasm]
   Genes: KLMA_30352

2962. antiport: H+ vs L-glycine [e]<=>[c] (r_1459_24_fwd)
   L-glycine [cytoplasm] + H+ [extracellular] => H+ [cytoplasm] + L-glycine [extracellular]
   Genes: KLMA_50139

2963. symport: H+, L-glycine [e]=>[c] (r_1364_24)
   H+ [extracellular] + L-glycine [extracellular] => H+ [cytoplasm] + L-glycine [cytoplasm]
   Genes: KLMA_50507

2964. antiport: H+ vs L-glycine [e]<=>[c] (r_1459_2_fwd)
   L-glycine [cytoplasm] + H+ [extracellular] => H+ [cytoplasm] + L-glycine [extracellular]
   Genes: KLMA_10519

2965. symport: H+, L-glycine [e]=>[c] (r_1364_25)
   H+ [extracellular] + L-glycine [extracellular] => H+ [cytoplasm] + L-glycine [cytoplasm]
   Genes: KLMA_10532

2966. antiport: H+ vs L-glycine [e]<=>[c] (r_1459_3_fwd)
   L-glycine [cytoplasm] + H+ [extracellular] => H+ [cytoplasm] + L-glycine [extracellular]
   Genes: KLMA_10008

2967. symport: H+, L-glycine [e]=>[c] (r_1364_26)
   H+ [extracellular] + L-glycine [extracellular] => H+ [cytoplasm] + L-glycine [cytoplasm]
   Genes: KLMA_10386

2968. antiport: H+ vs L-glycine [e]<=>[c] (r_1459_4_fwd)
   L-glycine [cytoplasm] + H+ [extracellular] => H+ [cytoplasm] + L-glycine [extracellular]
   Genes: KLMA_10010

2969. symport: H+, L-glycine [e]=>[c] (r_1364_27)
   H+ [extracellular] + L-glycine [extracellular] => H+ [cytoplasm] + L-glycine [cytoplasm]
   Genes: KLMA_70384

2970. antiport: H+ vs L-glycine [e]<=>[c] (r_1459_5_fwd)
   L-glycine [cytoplasm] + H+ [extracellular] => H+ [cytoplasm] + L-glycine [extracellular]
   Genes: KLMA_40087

2971. symport: H+, L-glycine [e]=>[c] (r_1364_28)
   H+ [extracellular] + L-glycine [extracellular] => H+ [cytoplasm] + L-glycine [cytoplasm]
   Genes: KLMA_80006

2972. antiport: H+ vs L-glycine [e]<=>[c] (r_1459_6_fwd)
   L-glycine [cytoplasm] + H+ [extracellular] => H+ [cytoplasm] + L-glycine [extracellular]
   Genes: KLMA_10789

2973. symport: H+, L-glycine [e]=>[c] (r_1364_29)
   H+ [extracellular] + L-glycine [extracellular] => H+ [cytoplasm] + L-glycine [cytoplasm]
   Genes: KLMA_80007

2974. antiport: H+ vs L-glycine [e]<=>[c] (r_1459_7_fwd)
   L-glycine [cytoplasm] + H+ [extracellular] => H+ [cytoplasm] + L-glycine [extracellular]
   Genes: KLMA_40627

2975. symport: H+, L-glycine [e]=>[c] (r_1364_3)
   H+ [extracellular] + L-glycine [extracellular] => H+ [cytoplasm] + L-glycine [cytoplasm]
   Genes: KLMA_10102

2976. antiport: H+ vs L-glycine [e]<=>[c] (r_1459_8_fwd)
   L-glycine [cytoplasm] + H+ [extracellular] => H+ [cytoplasm] + L-glycine [extracellular]
   Genes: KLMA_80071

2977. symport: H+, L-glycine [e]=>[c] (r_1364_30)
   H+ [extracellular] + L-glycine [extracellular] => H+ [cytoplasm] + L-glycine [cytoplasm]
   Genes: KLMA_60557

2978. antiport: H+ vs L-glycine [e]<=>[c] (r_1459_9_fwd)
   L-glycine [cytoplasm] + H+ [extracellular] => H+ [cytoplasm] + L-glycine [extracellular]
   Genes: KLMA_10009

2979. symport: H+, L-glycine [e]=>[c] (r_1364_4)
   H+ [extracellular] + L-glycine [extracellular] => H+ [cytoplasm] + L-glycine [cytoplasm]
   Genes: KLMA_70424

2980. diffusion: L-glycine [c]=>[e] (r_1656_1)
   L-glycine [cytoplasm] => L-glycine [extracellular]
   Genes: KLMA_40152

2981. symport: H+, L-glycine [e]=>[c] (r_1364_5)
   H+ [extracellular] + L-glycine [extracellular] => H+ [cytoplasm] + L-glycine [cytoplasm]
   Genes: KLMA_80233

2982. diffusion: L-glycine [c]=>[e] (r_1656_2)
   L-glycine [cytoplasm] => L-glycine [extracellular]
   Genes: KLMA_10689

2983. symport: H+, L-glycine [e]=>[c] (r_1364_6)
   H+ [extracellular] + L-glycine [extracellular] => H+ [cytoplasm] + L-glycine [cytoplasm]
   Genes: KLMA_70152

2984. diffusion: L-glycine [c]=>[e] (r_1656_3)
   L-glycine [cytoplasm] => L-glycine [extracellular]
   Genes: KLMA_50112

2985. symport: H+, L-glycine [e]=>[c] (r_1364_7)
   H+ [extracellular] + L-glycine [extracellular] => H+ [cytoplasm] + L-glycine [cytoplasm]
   Genes: KLMA_80122

2986. diffusion: L-glycine [c]=>[e] (r_1656_4)
   L-glycine [cytoplasm] => L-glycine [extracellular]
   Genes: KLMA_70218

2987. symport: H+, L-glycine [e]=>[c] (r_1364_8)
   H+ [extracellular] + L-glycine [extracellular] => H+ [cytoplasm] + L-glycine [cytoplasm]
   Genes: KLMA_40123

2988. diffusion: L-glycine [c]=>[e] (r_1656_5)
   L-glycine [cytoplasm] => L-glycine [extracellular]
   Genes: KLMA_10527

2989. symport: H+, L-glycine [e]=>[c] (r_1364_9)
   H+ [extracellular] + L-glycine [extracellular] => H+ [cytoplasm] + L-glycine [cytoplasm]
   Genes: KLMA_10005

2990. diffusion: L-glycine [c]=>[e] (r_1656_6)
   L-glycine [cytoplasm] => L-glycine [extracellular]
   Genes: KLMA_80235

2991. antiport: H+ vs L-glycine [e]<=>[c] (r_1459_10_rvs)
   H+ [cytoplasm] + L-glycine [extracellular] => L-glycine [cytoplasm] + H+ [extracellular]
   Genes: KLMA_30001

2992. antiport: H+ vs L-glycine [e]<=>[c] (r_1459_11_rvs)
   H+ [cytoplasm] + L-glycine [extracellular] => L-glycine [cytoplasm] + H+ [extracellular]
   Genes: KLMA_50001

2993. antiport: H+ vs L-glycine [e]<=>[c] (r_1459_12_rvs)
   H+ [cytoplasm] + L-glycine [extracellular] => L-glycine [cytoplasm] + H+ [extracellular]
   Genes: KLMA_50327

2994. antiport: H+ vs L-glycine [e]<=>[c] (r_1459_13_rvs)
   H+ [cytoplasm] + L-glycine [extracellular] => L-glycine [cytoplasm] + H+ [extracellular]
   Genes: KLMA_60558

2995. antiport: H+ vs L-glycine [e]<=>[c] (r_1459_14_rvs)
   H+ [cytoplasm] + L-glycine [extracellular] => L-glycine [cytoplasm] + H+ [extracellular]
   Genes: KLMA_70001

2996. antiport: H+ vs L-glycine [e]<=>[c] (r_1459_15_rvs)
   H+ [cytoplasm] + L-glycine [extracellular] => L-glycine [cytoplasm] + H+ [extracellular]
   Genes: KLMA_20366

2997. antiport: H+ vs L-glycine [e]<=>[c] (r_1459_16_rvs)
   H+ [cytoplasm] + L-glycine [extracellular] => L-glycine [cytoplasm] + H+ [extracellular]
   Genes: KLMA_30073

2998. antiport: H+ vs L-glycine [e]<=>[c] (r_1459_17_rvs)
   H+ [cytoplasm] + L-glycine [extracellular] => L-glycine [cytoplasm] + H+ [extracellular]
   Genes: KLMA_80416

2999. antiport: H+ vs L-glycine [e]<=>[c] (r_1459_18_rvs)
   H+ [cytoplasm] + L-glycine [extracellular] => L-glycine [cytoplasm] + H+ [extracellular]
   Genes: KLMA_50233

3000. antiport: H+ vs L-glycine [e]<=>[c] (r_1459_19_rvs)
   H+ [cytoplasm] + L-glycine [extracellular] => L-glycine [cytoplasm] + H+ [extracellular]
   Genes: KLMA_30276

3001. antiport: H+ vs L-glycine [e]<=>[c] (r_1459_1_rvs)
   H+ [cytoplasm] + L-glycine [extracellular] => L-glycine [cytoplasm] + H+ [extracellular]
   Genes: KLMA_80174

3002. antiport: H+ vs L-glycine [e]<=>[c] (r_1459_20_rvs)
   H+ [cytoplasm] + L-glycine [extracellular] => L-glycine [cytoplasm] + H+ [extracellular]
   Genes: KLMA_40096

3003. antiport: H+ vs L-glycine [e]<=>[c] (r_1459_21_rvs)
   H+ [cytoplasm] + L-glycine [extracellular] => L-glycine [cytoplasm] + H+ [extracellular]
   Genes: KLMA_20544

3004. antiport: H+ vs L-glycine [e]<=>[c] (r_1459_22_rvs)
   H+ [cytoplasm] + L-glycine [extracellular] => L-glycine [cytoplasm] + H+ [extracellular]
   Genes: KLMA_20151

3005. antiport: H+ vs L-glycine [e]<=>[c] (r_1459_23_rvs)
   H+ [cytoplasm] + L-glycine [extracellular] => L-glycine [cytoplasm] + H+ [extracellular]
   Genes: KLMA_40084

3006. antiport: H+ vs L-glycine [e]<=>[c] (r_1459_24_rvs)
   H+ [cytoplasm] + L-glycine [extracellular] => L-glycine [cytoplasm] + H+ [extracellular]
   Genes: KLMA_50139

3007. antiport: H+ vs L-glycine [e]<=>[c] (r_1459_2_rvs)
   H+ [cytoplasm] + L-glycine [extracellular] => L-glycine [cytoplasm] + H+ [extracellular]
   Genes: KLMA_10519

3008. antiport: H+ vs L-glycine [e]<=>[c] (r_1459_3_rvs)
   H+ [cytoplasm] + L-glycine [extracellular] => L-glycine [cytoplasm] + H+ [extracellular]
   Genes: KLMA_10008

3009. antiport: H+ vs L-glycine [e]<=>[c] (r_1459_4_rvs)
   H+ [cytoplasm] + L-glycine [extracellular] => L-glycine [cytoplasm] + H+ [extracellular]
   Genes: KLMA_10010

3010. antiport: H+ vs L-glycine [e]<=>[c] (r_1459_5_rvs)
   H+ [cytoplasm] + L-glycine [extracellular] => L-glycine [cytoplasm] + H+ [extracellular]
   Genes: KLMA_40087

3011. antiport: H+ vs L-glycine [e]<=>[c] (r_1459_6_rvs)
   H+ [cytoplasm] + L-glycine [extracellular] => L-glycine [cytoplasm] + H+ [extracellular]
   Genes: KLMA_10789

3012. antiport: H+ vs L-glycine [e]<=>[c] (r_1459_7_rvs)
   H+ [cytoplasm] + L-glycine [extracellular] => L-glycine [cytoplasm] + H+ [extracellular]
   Genes: KLMA_40627

3013. antiport: H+ vs L-glycine [e]<=>[c] (r_1459_8_rvs)
   H+ [cytoplasm] + L-glycine [extracellular] => L-glycine [cytoplasm] + H+ [extracellular]
   Genes: KLMA_80071

3014. antiport: H+ vs L-glycine [e]<=>[c] (r_1459_9_rvs)
   H+ [cytoplasm] + L-glycine [extracellular] => L-glycine [cytoplasm] + H+ [extracellular]
   Genes: KLMA_10009

3015. diffusion: L-serine [m]<=>[c] (r_1664)
   L-serine [mitochondrion] <=> L-serine [cytoplasm]

3016. antiport: H+ vs L-serine [e]<=>[c] (r_1470_10_rvs)
   L-serine [cytoplasm] + H+ [extracellular] => H+ [cytoplasm] + L-serine [extracellular]
   Genes: KLMA_10532

3017. symport: H+, L-serine [e]=>[c] (r_1375_1)
   H+ [extracellular] + L-serine [extracellular] => H+ [cytoplasm] + L-serine [cytoplasm]
   Genes: KLMA_50040

3018. antiport: H+ vs L-serine [e]<=>[c] (r_1470_1_rvs)
   L-serine [cytoplasm] + H+ [extracellular] => H+ [cytoplasm] + L-serine [extracellular]
   Genes: KLMA_40123

3019. symport: H+, L-serine [e]=>[c] (r_1375_10)
   H+ [extracellular] + L-serine [extracellular] => H+ [cytoplasm] + L-serine [cytoplasm]
   Genes: KLMA_20833

3020. antiport: H+ vs L-serine [e]<=>[c] (r_1470_2_rvs)
   L-serine [cytoplasm] + H+ [extracellular] => H+ [cytoplasm] + L-serine [extracellular]
   Genes: KLMA_60074

3021. symport: H+, L-serine [e]=>[c] (r_1375_11)
   H+ [extracellular] + L-serine [extracellular] => H+ [cytoplasm] + L-serine [cytoplasm]
   Genes: KLMA_50637

3022. antiport: H+ vs L-serine [e]<=>[c] (r_1470_3_rvs)
   L-serine [cytoplasm] + H+ [extracellular] => H+ [cytoplasm] + L-serine [extracellular]
   Genes: KLMA_10394

3023. symport: H+, L-serine [e]=>[c] (r_1375_12)
   H+ [extracellular] + L-serine [extracellular] => H+ [cytoplasm] + L-serine [cytoplasm]
   Genes: KLMA_10106

3024. antiport: H+ vs L-serine [e]<=>[c] (r_1470_4_rvs)
   L-serine [cytoplasm] + H+ [extracellular] => H+ [cytoplasm] + L-serine [extracellular]
   Genes: KLMA_10071

3025. symport: H+, L-serine [e]=>[c] (r_1375_13)
   H+ [extracellular] + L-serine [extracellular] => H+ [cytoplasm] + L-serine [cytoplasm]
   Genes: KLMA_60074

3026. antiport: H+ vs L-serine [e]<=>[c] (r_1470_5_rvs)
   L-serine [cytoplasm] + H+ [extracellular] => H+ [cytoplasm] + L-serine [extracellular]
   Genes: KLMA_80054

3027. symport: H+, L-serine [e]=>[c] (r_1375_14)
   H+ [extracellular] + L-serine [extracellular] => H+ [cytoplasm] + L-serine [cytoplasm]
   Genes: KLMA_10394

3028. antiport: H+ vs L-serine [e]<=>[c] (r_1470_6_rvs)
   L-serine [cytoplasm] + H+ [extracellular] => H+ [cytoplasm] + L-serine [extracellular]
   Genes: KLMA_20366

3029. symport: H+, L-serine [e]=>[c] (r_1375_15)
   H+ [extracellular] + L-serine [extracellular] => H+ [cytoplasm] + L-serine [cytoplasm]
   Genes: KLMA_10071

3030. antiport: H+ vs L-serine [e]<=>[c] (r_1470_7_rvs)
   L-serine [cytoplasm] + H+ [extracellular] => H+ [cytoplasm] + L-serine [extracellular]
   Genes: KLMA_30073

3031. symport: H+, L-serine [e]=>[c] (r_1375_16)
   H+ [extracellular] + L-serine [extracellular] => H+ [cytoplasm] + L-serine [cytoplasm]
   Genes: KLMA_80054

3032. antiport: H+ vs L-serine [e]<=>[c] (r_1470_8_rvs)
   L-serine [cytoplasm] + H+ [extracellular] => H+ [cytoplasm] + L-serine [extracellular]
   Genes: KLMA_80416

3033. symport: H+, L-serine [e]=>[c] (r_1375_17)
   H+ [extracellular] + L-serine [extracellular] => H+ [cytoplasm] + L-serine [cytoplasm]
   Genes: KLMA_30509

3034. antiport: H+ vs L-serine [e]<=>[c] (r_1470_9_rvs)
   L-serine [cytoplasm] + H+ [extracellular] => H+ [cytoplasm] + L-serine [extracellular]
   Genes: KLMA_50232

3035. symport: H+, L-serine [e]=>[c] (r_1375_18)
   H+ [extracellular] + L-serine [extracellular] => H+ [cytoplasm] + L-serine [cytoplasm]
   Genes: KLMA_10107

3036. antiport: L-serine vs L-threonine [e]<=>[c] (r_1502_fwd)
   L-serine [cytoplasm] + L-threonine [extracellular] => L-threonine [cytoplasm] + L-serine [extracellular]
   Genes: KLMA_20366

3037. symport: H+, L-serine [e]=>[c] (r_1375_19)
   H+ [extracellular] + L-serine [extracellular] => H+ [cytoplasm] + L-serine [cytoplasm]
   Genes: KLMA_30073

3038. symport: H+, L-serine [e]=>[c] (r_1375_2)
   H+ [extracellular] + L-serine [extracellular] => H+ [cytoplasm] + L-serine [cytoplasm]
   Genes: KLMA_70214

3039. symport: H+, L-serine [e]=>[c] (r_1375_20)
   H+ [extracellular] + L-serine [extracellular] => H+ [cytoplasm] + L-serine [cytoplasm]
   Genes: KLMA_80416

3040. symport: H+, L-serine [e]=>[c] (r_1375_21)
   H+ [extracellular] + L-serine [extracellular] => H+ [cytoplasm] + L-serine [cytoplasm]
   Genes: KLMA_30017

3041. symport: H+, L-serine [e]=>[c] (r_1375_22)
   H+ [extracellular] + L-serine [extracellular] => H+ [cytoplasm] + L-serine [cytoplasm]
   Genes: KLMA_60221

3042. symport: H+, L-serine [e]=>[c] (r_1375_23)
   H+ [extracellular] + L-serine [extracellular] => H+ [cytoplasm] + L-serine [cytoplasm]
   Genes: KLMA_50232

3043. symport: H+, L-serine [e]=>[c] (r_1375_24)
   H+ [extracellular] + L-serine [extracellular] => H+ [cytoplasm] + L-serine [cytoplasm]
   Genes: KLMA_30352

3044. symport: H+, L-serine [e]=>[c] (r_1375_25)
   H+ [extracellular] + L-serine [extracellular] => H+ [cytoplasm] + L-serine [cytoplasm]
   Genes: KLMA_50507

3045. symport: H+, L-serine [e]=>[c] (r_1375_26)
   H+ [extracellular] + L-serine [extracellular] => H+ [cytoplasm] + L-serine [cytoplasm]
   Genes: KLMA_10532

3046. symport: H+, L-serine [e]=>[c] (r_1375_27)
   H+ [extracellular] + L-serine [extracellular] => H+ [cytoplasm] + L-serine [cytoplasm]
   Genes: KLMA_10386

3047. symport: H+, L-serine [e]=>[c] (r_1375_28)
   H+ [extracellular] + L-serine [extracellular] => H+ [cytoplasm] + L-serine [cytoplasm]
   Genes: KLMA_70384

3048. symport: H+, L-serine [e]=>[c] (r_1375_29)
   H+ [extracellular] + L-serine [extracellular] => H+ [cytoplasm] + L-serine [cytoplasm]
   Genes: KLMA_80006

3049. symport: H+, L-serine [e]=>[c] (r_1375_3)
   H+ [extracellular] + L-serine [extracellular] => H+ [cytoplasm] + L-serine [cytoplasm]
   Genes: KLMA_10102

3050. symport: H+, L-serine [e]=>[c] (r_1375_30)
   H+ [extracellular] + L-serine [extracellular] => H+ [cytoplasm] + L-serine [cytoplasm]
   Genes: KLMA_80007

3051. symport: H+, L-serine [e]=>[c] (r_1375_31)
   H+ [extracellular] + L-serine [extracellular] => H+ [cytoplasm] + L-serine [cytoplasm]
   Genes: KLMA_60557

3052. symport: H+, L-serine [e]=>[c] (r_1375_4)
   H+ [extracellular] + L-serine [extracellular] => H+ [cytoplasm] + L-serine [cytoplasm]
   Genes: KLMA_70424

3053. symport: H+, L-serine [e]=>[c] (r_1375_5)
   H+ [extracellular] + L-serine [extracellular] => H+ [cytoplasm] + L-serine [cytoplasm]
   Genes: KLMA_80233

3054. symport: H+, L-serine [e]=>[c] (r_1375_6)
   H+ [extracellular] + L-serine [extracellular] => H+ [cytoplasm] + L-serine [cytoplasm]
   Genes: KLMA_70152

3055. symport: H+, L-serine [e]=>[c] (r_1375_7)
   H+ [extracellular] + L-serine [extracellular] => H+ [cytoplasm] + L-serine [cytoplasm]
   Genes: KLMA_80122

3056. symport: H+, L-serine [e]=>[c] (r_1375_8)
   H+ [extracellular] + L-serine [extracellular] => H+ [cytoplasm] + L-serine [cytoplasm]
   Genes: KLMA_40123

3057. symport: H+, L-serine [e]=>[c] (r_1375_9)
   H+ [extracellular] + L-serine [extracellular] => H+ [cytoplasm] + L-serine [cytoplasm]
   Genes: KLMA_10005

3058. antiport: H+ vs L-serine [e]<=>[c] (r_1470_10_fwd)
   H+ [cytoplasm] + L-serine [extracellular] => L-serine [cytoplasm] + H+ [extracellular]
   Genes: KLMA_10532

3059. antiport: H+ vs L-serine [e]<=>[c] (r_1470_1_fwd)
   H+ [cytoplasm] + L-serine [extracellular] => L-serine [cytoplasm] + H+ [extracellular]
   Genes: KLMA_40123

3060. antiport: H+ vs L-serine [e]<=>[c] (r_1470_2_fwd)
   H+ [cytoplasm] + L-serine [extracellular] => L-serine [cytoplasm] + H+ [extracellular]
   Genes: KLMA_60074

3061. antiport: H+ vs L-serine [e]<=>[c] (r_1470_3_fwd)
   H+ [cytoplasm] + L-serine [extracellular] => L-serine [cytoplasm] + H+ [extracellular]
   Genes: KLMA_10394

3062. antiport: H+ vs L-serine [e]<=>[c] (r_1470_4_fwd)
   H+ [cytoplasm] + L-serine [extracellular] => L-serine [cytoplasm] + H+ [extracellular]
   Genes: KLMA_10071

3063. antiport: H+ vs L-serine [e]<=>[c] (r_1470_5_fwd)
   H+ [cytoplasm] + L-serine [extracellular] => L-serine [cytoplasm] + H+ [extracellular]
   Genes: KLMA_80054

3064. antiport: H+ vs L-serine [e]<=>[c] (r_1470_6_fwd)
   H+ [cytoplasm] + L-serine [extracellular] => L-serine [cytoplasm] + H+ [extracellular]
   Genes: KLMA_20366